Methionine Metabolism in Limosilactobacillus reuteri
Subsystem of Lreu_mlc3 (Lactobacillus_reuteri_MM41A_GEM), a genome-scale metabolic model of Limosilactobacillus reuteri. It holds 17 reactions and 20 genes.
The model file names no subsystems; reactions are grouped by the subsystem or pathway that their identifiers have in BiGG, VMH, KEGG or MetaCyc, so a group may be only a fragment of its pathway.

1. Methionine transaminase, EC 2.6.1.5, 2.6.1.57
   4-Methylthio-2-oxobutanoate + L-Glutamate <=> 2-Oxoglutarate + H+ + L-Methionine  (cytosol)
   Genes: ECM_RS0103135
   Rhea 25796, 25797; KEGG R07396; MetaNetX MNXR95923

2. Methionine adenosyltransferase, EC 2.5.1.6
   ATP + H2O + L-Methionine => S-Adenosyl-L-methionine + Phosphate + Diphosphate  (cytosol)
   Genes: ECM_RS0103850
   Rhea 21080, 21081; KEGG R00177; MetaNetX MNXR101407

3. Homocysteine S-methyltransferase, EC 2.1.1.-, 2.1.1.10
   S-Adenosyl-L-methionine + L-Homocysteine => S-Adenosyl-L-homocysteine + H+ + L-Methionine  (cytosol)
   Genes: ECM_RS0109675 or ECM_RS0102005
   Rhea 21820, 21821; KEGG R00650; MetaNetX MNXR100577

4. S-adenosylhomocysteine nucleosidase, EC 3.2.2.9
   S-Adenosyl-L-homocysteine + H2O => Adenine + S-Ribosyl-L-homocysteine  (cytosol)
   Genes: ECM_RS0109590
   Rhea 17805, 17806; KEGG R00194; MetaNetX MNXR95625

5. S-ribosylhomocysteine cleavage enzyme, EC 4.4.1.21
   S-Ribosyl-L-homocysteine => 4,5-dihydroxy-2,3-pentanedione + L-Homocysteine  (cytosol)
   Genes: ECM_RS0102755
   Rhea 17753, 17754; KEGG R01291; MetaNetX MNXR104026

6. O-Acetyl-L-homoserine acetate-lyase (adding methanethiol), EC 2.5.1.49
   O Acetyl L homoserine + Hydrogen sulfide <=> Acetate + H+ + L-Homocysteine  (cytosol)
   Genes: ECM_RS0104660

7. Cystathionine beta synthase, EC 4.2.1.22
   L-Homocysteine + L-Serine => L-Cystathionine + H2O  (cytosol)
   Genes: ECM_RS0108130
   Rhea 10112, 10113; KEGG R01290; MetaNetX MNXR97019

8. Cystathionine g lyase, EC 4.4.1.1
   L-Cystathionine + H2O => 2-Oxobutanoate + L-Cysteine + Ammonium  (cytosol)
   Genes: lp_3517_missing or ECM_RS0106790
   Rhea 14005, 14006; KEGG R01001; MetaNetX MNXR97012

9. O-succinylhomoserine lyase (L-cysteine), EC 2.5.1.48
   L-Cysteine + O-Succinyl-L-homoserine => L-Cystathionine + H+ + Succinate  (cytosol)
   Genes: ECM_RS0106790
   Rhea 20397, 20398; KEGG R03260; MetaNetX MNXR104380

10. Cystathionine b-lyase, EC 4.4.1.8
   L-Cystathionine + H2O => L-Homocysteine + Ammonium + Pyruvate  (cytosol)
   Genes: (ECM_RS0106790 or lp_3517_missing) or (LAR_RS10090_missing or ECM_RS0106790)
   Rhea 13965, 13966; KEGG R01286; MetaNetX MNXR96469

11. Homocysteine Methyltransferase, EC 2.1.1.10
   L-Homocysteine + S-Methyl-L-methionine => H+ + 2 L-Methionine  (cytosol)
   Genes: ECM_RS0102005
   Rhea 26337, 26338; KEGG R11063; MetaNetX MNXR100578

12. Methionine g lyase, EC 4.4.1.11
   H2O + L-Methionine => 2-Oxobutanoate + Methanethiol + Ammonium  (cytosol)
   Genes: ECM_RS0106790
   Rhea 23800, 23801; KEGG R00654; MetaNetX MNXR101474

13. 5-methyltetrahydropteroyltriglutamate-homocysteine S-methyltransferase, EC 2.1.1.14
   L-Homocysteine + 5-Methyltetrahydropteroyltri-L-glutamate => Tetrahydropteroyltri-L-glutamate + L-Methionine  (cytosol)
   Genes: ECM_RS0104680 or ECM_RS0106460

14. Homoserine O trans acetylase, EC 2.3.1.31
   Acetyl-CoA + L-Homoserine <=> O Acetyl L homoserine + Coenzyme A  (cytosol)
   Genes: ECM_RS0105130
   Rhea 13701, 13702; KEGG R01776; MetaNetX MNXR100736

15. Homoserine O-succinyltransferase, EC 2.3.1.46
   L-Homoserine + Succinyl-CoA => Coenzyme A + O-Succinyl-L-homoserine  (cytosol)
   Genes: ECM_RS0105130
   Rhea 22008, 22009; KEGG R01777; MetaNetX MNXR100741

16. L-methionine-S-oxide reductase, EC 1.8.4.11, 1.8.4.13, 1.8.4.14
   L-Methionine Sulfoxide + Reduced thioredoxin => H2O + L-Methionine + Oxidized thioredoxin  (cytosol)
   Genes: (b3551_missing and b2582_missing) or (b2582_missing and ECM_RS0108560) or (b3781_missing and ECM_RS0108560) or (b3551_missing and b3781_missing)
   KEGG R02025, R07606; MetaNetX MNXR101484

17. L-methionine-R-sulfoxide reductase, EC 1.8.4.11, 1.8.4.13, 1.8.4.14
   L-methionine-R-sulfoxide + Reduced thioredoxin => H2O + L-Methionine + Oxidized thioredoxin  (cytosol)
   Genes: (b1832_missing and b3781_missing) or (b2582_missing and ECM_RS0107210) or (b3781_missing and ECM_RS0107210) or (b1832_missing and b2582_missing)
   KEGG R02025, R07606; MetaNetX MNXR101484

Genes: ECM_RS0109590, ECM_RS0104660, ECM_RS0103135, lp_3517_missing, ECM_RS0106790, LAR_RS10090_missing, ECM_RS0108130, ECM_RS0109675, ECM_RS0102005, ECM_RS0105130, ECM_RS0103850, b3551_missing, b2582_missing, ECM_RS0108560, b3781_missing, b1832_missing, ECM_RS0107210, ECM_RS0104680, ECM_RS0106460, ECM_RS0102755